One subsystem of Path2Models BMID000000142282, a genome-scale metabolic model of Streptococcus thermophilus (strain ND03): 11 reactions and 8 genes.
The model assigns no subsystems; reactions are grouped by the KEGG pathway of their KEGG reaction, so a group may be only a fragment of its pathway. Arrows are two-way because the pipeline did not curate directions.

1. sn-Glycerol-3-phosphate:NAD+ 2-oxidoreductase, EC 1.1.1.261, 1.1.1.8, 1.1.1.94
   H(+) + NADH(2-) + glycerone phosphate <=> sn-glycerol 3-phosphate(2-) + NAD(+)  (intracellular)
   Genes: STND_1769

2. acyl-CoA:sn-glycerol-3-phosphate 1-O-acyltransferase, EC 2.3.1.15
   CoA + 1-acyl-sn-glycerol 3-phosphate <=> acyl-CoA + sn-glycerol 3-phosphate(2-)  (intracellular)
   Genes: STND_0025 or STND_0587

3. acyl-CoA:1-acyl-sn-glycerol-3-phosphate 2-O-acyltransferase, EC 2.3.1.51
   a 1,2-diacylglycerol-3-phosphate + CoA <=> 1-acyl-sn-glycerol 3-phosphate + acyl-CoA  (intracellular)
   Genes: STND_1497

4. sn-Glycerol-3-phosphate:NADP+ 2-oxidoreductase, EC 1.1.1.261, 1.1.1.94
   H(+) + NADPH + glycerone phosphate <=> NADP(+) + sn-glycerol 3-phosphate(2-)  (intracellular)
   Genes: STND_1769

5. CDP-diacylglycerol:sn-glycerol-3-phosphate 3-phosphatidyltransferase, EC 2.7.8.5
   H(+) + CMP + 3-(3-sn-phosphatidyl)-sn-glycerol 1-phosphate <=> a CDP-diacylglycerol + sn-glycerol 3-phosphate(2-)  (intracellular)
   Genes: STND_1953

6. CTP:phosphatidate cytidyltransferase, EC 2.7.7.41
   H(+) + diphosphate(3-) + a CDP-diacylglycerol <=> H(+) + a 1,2-diacylglycerol-3-phosphate + CTP(3-)  (intracellular)
   Genes: STND_0199

7. ATP:1,2-diacylglycerol 3-phosphotransferase, EC 2.7.1.107
   H(+) + a 1,2-diacylglycerol-3-phosphate + ADP <=> ATP + 1,2-diacyl-sn-glycerol  (intracellular)
   Genes: STND_0618

8. 1,2-diacyl-sn-glycerol 3-phosphate phosphohydrolase, EC 3.1.3.4, 3.1.3.81
   1,2-diacyl-sn-glycerol + phosphate <=> a 1,2-diacylglycerol-3-phosphate + H2O  (intracellular)
   Genes: STND_0618

9. CTP:1,2-diacyl-sn-glycerol 3-phosphotransferase, EC 2.7.1.174
   H(+) + a 1,2-diacylglycerol-3-phosphate + CDP <=> 1,2-diacyl-sn-glycerol + CTP(3-)  (intracellular)
   Genes: STND_0618

10. CDP-diacylglycerol:phosphatidylglycerol 3-phosphatidyltransferase, EC 2.7.8.-, 2.7.8.5
   H(+) + CMP + a cardiolipin <=> a CDP-diacylglycerol + sn-glycerol 3-phosphate(2-)  (intracellular)
   Genes: STND_1251

11. R07390, EC 2.7.8.-
   alditol + a cardiolipin <=> 2 sn-glycerol 3-phosphate(2-)  (intracellular)
   Genes: STND_1251

Genes: STND_1497, STND_0025, STND_0587, STND_0618, STND_1769, STND_0199, STND_1953, STND_1251

Subsystem: Glycerophospholipid metabolism